One subsystem of AGORA2 Escherichia coli 2726950, a genome-scale metabolic model of Escherichia coli 2726950, version 2.01: 9 reactions and 18 genes.

1. N-acetylglutamate synthase, EC 2.3.1.1
   Acetyl-CoA + L-glutamate => N-acetyl-L-glutamate(2-) + CoA + H+  (cytosol)
   Genes: 1116123.3.3301_1.peg

2. Acetylornithine deacetylase, reversible, EC 3.5.1.14, 3.5.1.16
   N(2)-acetyl-L-ornithine + H2O <=> Acetate + Ornithine  (cytosol)
   Genes: 1116123.3.1673_14.peg or 1116123.3.2135_10.peg or 1116123.3.3148_14.peg or 1116123.3.3930.peg

3. Glycine Amidinotransferase, Cytosolic, EC 2.1.4.1
   L-arginine + Glycine <=> guanidinoacetic acid + Ornithine  (cytosol)
   Genes: WP_024169283.1 or EC2726950_RS15040 or EC2726950_RS23125 or EC2726950_RS25820 or EC2726950_RS05805

4. ornithine carbamoyltransferase, EC 2.1.3.3
   Carbamoyl phosphate + Ornithine <=> L-citrulline + H+ + phosphate  (cytosol)
   Genes: 1116123.3.4872_21.peg

5. Ornithine Decarboxylase, EC 4.1.1.17
   H+ + Ornithine => CO2 + Putrescine  (cytosol)
   Genes: (WP_000040192.1 or EC2726950_RS05080) or (EC2726950_RS17050 or WP_001120711.1)

6. Spermidine Synthase, EC 2.5.1.16
   S-Adenosylmethioninamine + Putrescine => 5-Methylthioadenosine + H+ + Spermidine  (cytosol)
   Genes: EC2726950_RS02065

7. N-acetyl-g-glutamyl-phosphate reductase, EC 1.2.1.38
   2-acetamido-5-oxopentanoate + NADP+ + phosphate <=> N-acetyl-L-gamma-glutamyl phosphate(3-) + H+ + NADPH  (cytosol)
   Genes: 1116123.3.4552.peg

8. L-Glutamate 5-Semialdehyde Dehydratase (Spontaneous)
   L-Glutamate 5-semialdehyde => 1-Pyrroline-5-carboxylate + H2O + H+  (cytosol)

9. L-Glutamine:Pyruvate Aminotransferase, EC 2.6.1.15
   L-glutamine + Pyruvate => 2-oxoglutaramate + L-alanine  (cytosol)
   Genes: WP_001737116.1

Genes: 1116123.3.3301_1.peg, 1116123.3.1673_14.peg, 1116123.3.2135_10.peg, 1116123.3.3148_14.peg, 1116123.3.3930.peg, 1116123.3.4552.peg, WP_024169283.1, EC2726950_RS15040, EC2726950_RS23125, EC2726950_RS25820, EC2726950_RS05805, 1116123.3.4872_21.peg, WP_000040192.1, EC2726950_RS05080, EC2726950_RS17050, WP_001120711.1, EC2726950_RS02065, WP_001737116.1

Subsystem: Urea cycle